# Cardiolipin Biosynthesis CL(a-13:0/14:0/i-15:0/21:0) (SMP0675502)

Organism: Rattus norvegicus
Category: Metabolite Pathway / Metabolic
Propagated by homology from SMP0230775

## Summary
Cardiolipin (CL) is an important component of the inner mitochondrial membrane where it constitutes about 20% of the total lipid composition. It is essential for the optimal function of numerous enzymes that are involved in mitochondrial energy metabolism (Wikipedia). Cardiolipin biosynthesis occurs mainly in the mitochondria, but there also exists an alternative synthesis route for CDP-diacylglycerol that takes place in the endoplasmic reticulum. This second route may supplement this pathway. All membrane-localized enzymes are coloured dark green in the image. First, dihydroxyacetone phosphate (or glycerone phosphate) from glycolysis is used by the cytosolic enzyme glycerol-3-phosphate dehydrogenase [NAD(+)] to synthesize sn-glycerol 3-phosphate. Second, the mitochondrial outer membrane enzyme glycerol-3-phosphate acyltransferase esterifies an acyl-group to the sn-1 position of sn-glycerol 3-phosphate to form 1-acyl-sn-glycerol 3-phosphate (lysophosphatidic acid or LPA). Third, the enzyme 1-acyl-sn-glycerol-3-phosphate acyltransferase converts LPA into phosphatidic acid (PA or 1,2-diacyl-sn-glycerol 3-phosphate) by esterifying an acyl-group to the sn-2 position of the glycerol backbone. PA is then transferred to the inner mitochondrial membrane to continue cardiolipin synthesis. Fourth, magnesium-dependent phosphatidate cytidylyltransferase catalyzes the conversion of PA into CDP-diacylglycerol. Fifth, CDP-diacylglycerol--glycerol-3-phosphate 3-phosphatidyltransferase synthesizes phosphatidylglycerophosphate (PGP). Sixth, phosphatidylglycerophosphatase and protein-tyrosine phosphatase dephosphorylates PGP to form phosphatidylglycerol (PG). Last, cardiolipin synthase catalyzes the synthesis of cardiolipin by transferring a phosphatidyl group from a second CDP-diacylglycerol to PG. It requires a divalent metal cation cofactor.

## References
PMID 15057822, PMID 22673903, PMID 15489334, PMID 15632090